Glycerophospholipid metabolism in an organism or community that the file does not name
Subsystem of iPN730_A (itsamit/Lachancea-kluyveri), a genome-scale metabolic model of an organism or community that the file does not name. It holds 6 reactions and 6 genes.
The model file names no subsystems; reactions are grouped by the subsystem or pathway that their identifiers have in BiGG, VMH, KEGG or MetaCyc, so a group may be only a fragment of its pathway.

reaction | equation | compartment | EC | gene rule | PMID
glycerol 3 phosphate dehydrogenase FAD mitochondrial | FAD + Glycerol 3 phosphate -> FADH2 + Glycerone_phosphate | mitochondria | 1.1.5.3, 1.1.99.5 | G_PCCGCIGL_04436 [PCCGCIGL_04436] | -
Glycerophosphodiester phosphodiesterase Glycerophosphocholine | Glycerophosphocholine + H2O -> Choline + Glycerol 3 phosphate + H plus | cytosol | 3.1.4.2, 3.1.4.46 | G_PCCGCIGL_07219 [PCCGCIGL_07219] | -
Choline kinase | Choline + ATP -> Phosphocholine + ADP + H plus | cytosol | 2.7.1.32 | G_PCCGCIGL_07635 [PCCGCIGL_07635] | -
choline phosphate cytididyltransferase | Phosphocholine + CTP + H plus -> CDPcholine + PPi | cytosol | 2.7.7.15 | G_PCCGCIGL_06372 [PCCGCIGL_06372] | -
glycerol 3 phosphate dehydrogenase NAD | NADH + Glycerone_phosphate + H plus -> NAD + Glycerol 3 phosphate | cytosol | 1.1.1.8, 1.1.1.94 | G_PCCGCIGL_02075 [PCCGCIGL_02075] | -
phosphoethanolamine cytidyltransferase | Phosphoethanolamine + CTP + H plus -> CDPethanolamine + PPi | cytosol | 2.7.7.14 | G_PCCGCIGL_08069 [PCCGCIGL_08069] | -